Pathway: Arginine and proline metabolism - Bacillus cereus B4264
KEGG pathway bcb00330
Organism: Bacillus cereus B4264 (Prokaryotes > Bacteria > Bacilli > Bacillus)
The steps and any description are KEGG's general ones. This genome's genes are matched to them by orthology.
Class: Metabolism > Amino acid metabolism

[Polyamine biosynthesis, arginine => agmatine => putrescine => spermidine (module M00133, complete in this genome)]
1) L-Arginine => Agmatine. L-Arginine <=> Agmatine + CO2 (R00566, EC 4.1.1.19). Catalysed by arginine decarboxylase: speA (BCB4264_A4065).
2) Agmatine => Putrescine. Agmatine + H2O <=> Putrescine + Urea (R01157, EC 3.5.3.11). Catalysed by agmatinase: BCB4264_A5491.
3) New starting compound: S-Adenosyl-L-methionine => S-Adenosylmethioninamine. S-Adenosyl-L-methionine + H+ <=> S-Adenosylmethioninamine + CO2 (R00178, EC 4.1.1.50). Catalysed by S-adenosylmethionine decarboxylase: speD2 (BCB4264_A5333), speD1 (BCB4264_A4691).
4) S-Adenosylmethioninamine + Putrescine => Spermidine. S-Adenosylmethioninamine + Putrescine <=> 5'-Methylthioadenosine + Spermidine (R01920, EC 2.5.1.16). Catalysed by spermidine synthase: BCB4264_A5332, speE (BCB4264_A5492).

[Proline metabolism (module M00972, complete in this genome)]
1) L-Ornithine <=> L-Glutamate 5-semialdehyde. L-Ornithine + 2-Oxoglutarate <=> L-Glutamate 5-semialdehyde + L-Glutamate (R00667, EC 2.6.1.13). Catalysed by ornithine--oxo-acid transaminase: rocD (BCB4264_A1204).
2) L-Glutamate 5-semialdehyde <=> (S)-1-Pyrroline-5-carboxylate. L-Glutamate 5-semialdehyde <=> (S)-1-Pyrroline-5-carboxylate + H2O (R03314). Non-enzymatic.
3) (S)-1-Pyrroline-5-carboxylate <=> L-Proline. L-Proline + NAD+ <=> (S)-1-Pyrroline-5-carboxylate + NADH + H+ (R01248, EC 1.5.1.2). Catalysed by pyrroline-5-carboxylate reductase: proC1 (BCB4264_A2995), proC2 (BCB4264_A3132), BCB4264_A0223, proC3 (BCB4264_A4246). Alternatively: L-Proline + NADP+ <=> (S)-1-Pyrroline-5-carboxylate + NADPH + H+ (R01251, EC 1.5.1.2). Catalysed by pyrroline-5-carboxylate reductase: proC1, proC2, BCB4264_A0223, proC3.
4) L-Proline => (S)-1-Pyrroline-5-carboxylate. L-Proline + Quinone <=> (S)-1-Pyrroline-5-carboxylate + Hydroquinone (R01253, EC 1.5.5.2). Catalysed by proline dehydrogenase: BCB4264_A5153.

[Proline biosynthesis, glutamate => proline (module M00015, complete in this genome)]
1) L-Glutamate => L-Glutamyl 5-phosphate. ATP + L-Glutamate <=> ADP + L-Glutamyl 5-phosphate (R00239, EC 2.7.2.11). Catalysed by glutamate 5-kinase: proB (BCB4264_A2994).
2) L-Glutamyl 5-phosphate => L-Glutamate 5-semialdehyde. L-Glutamate 5-semialdehyde + Orthophosphate + NADP+ <=> L-Glutamyl 5-phosphate + NADPH + H+ (R03313, EC 1.2.1.41). Catalysed by glutamate-5-semialdehyde dehydrogenase: proA (BCB4264_A2993).
3) L-Glutamate 5-semialdehyde <=> (S)-1-Pyrroline-5-carboxylate. L-Glutamate 5-semialdehyde <=> (S)-1-Pyrroline-5-carboxylate + H2O (R03314). Non-enzymatic.
4) (S)-1-Pyrroline-5-carboxylate <=> L-Proline. Reaction R01251 (proC1, proC2, BCB4264_A0223, proC3), as in step 3 of module M00972.

[GABA biosynthesis, eukaryotes, putrescine => GABA (module M00135, complete in this genome)]
1) Putrescine => N-Acetylputrescine. Reaction R01156. No gene is listed for this step.
2) N-Acetylputrescine => N4-Acetylaminobutanal. N-Acetylputrescine + H2O + Oxygen <=> N4-Acetylaminobutanal + Ammonia + Hydrogen peroxide (R04025, EC 1.4.3.4). Catalysed by monoamine oxidase: BCB4264_A1928, BCB4264_A2020.
3) N4-Acetylaminobutanal => 4-Acetamidobutanoate. N4-Acetylaminobutanal + NAD+ + H2O <=> 4-Acetamidobutanoate + NADH + H+ (R05050, EC 1.2.1.3). Catalysed by aldehyde dehydrogenase (NAD+): dhaS (BCB4264_A3662), BCB4264_A1336, BCB4264_A2843.
4) 4-Acetamidobutanoate => 4-Aminobutanoate. Reaction R01987. No gene is listed for this step.

[Further reactions]
  L-Glutamate 5-semialdehyde => L-Glutamate. L-Glutamate 5-semialdehyde + NADP+ + H2O <=> L-Glutamate + NADPH + H+ (R13148, EC 1.2.1.88). Catalysed by 1-pyrroline-5-carboxylate dehydrogenase: BCB4264_A0355.
  L-Arginine => L-Ornithine. L-Arginine + H2O <=> L-Ornithine + Urea (R00551, EC 3.5.3.1). Catalysed by arginase: rocF (BCB4264_A0186).
  N(omega)-Hydroxyarginine => Nitric oxide. 2 N(omega)-Hydroxyarginine + Reduced flavodoxin + 2 Oxygen <=> 2 L-Citrulline + 2 Nitric oxide + Oxidized flavodoxin + 2 H2O (R11713, EC 1.14.14.47). Catalysed by nitric-oxide synthase, bacterial: BCB4264_A5570.
  4-Guanidinobutanamide => 4-Guanidinobutanoate. 4-Guanidinobutanamide + H2O <=> 4-Guanidinobutanoate + Ammonia (R03180, EC 3.5.1.4). Catalysed by amidase: BCB4264_A1925, BCB4264_A2061, BCB4264_A2569.
  L-Arginine => N(omega)-Hydroxyarginine. 2 L-Arginine + 2 Reduced flavodoxin + 2 Oxygen <=> 2 N(omega)-Hydroxyarginine + 2 Oxidized flavodoxin + 2 H2O (R11712, EC 1.14.14.47). Catalysed by nitric-oxide synthase, bacterial: BCB4264_A5570.
  Agmatine => N-Carbamoylputrescine. Agmatine + H2O <=> N-Carbamoylputrescine + Ammonia (R01416, EC 3.5.3.12). Catalysed by agmatine deiminase: BCB4264_A2450, BCB4264_A3490, BCB4264_A3497.
  4-Aminobutyraldehyde => 4-Aminobutanoate. 4-Aminobutyraldehyde + NADP+ + H2O <=> 4-Aminobutanoate + NADPH + H+ (R01986, EC 1.2.1.3). Catalysed by aldehyde dehydrogenase (NAD+): dhaS, BCB4264_A1336, BCB4264_A2843.
  4-Aminobutyraldehyde => 4-Aminobutanoate. 4-Aminobutyraldehyde + NAD+ + H2O <=> 4-Aminobutanoate + NADH + H+ (R02549, EC 1.2.1.3). Catalysed by aldehyde dehydrogenase (NAD+): dhaS, BCB4264_A1336, BCB4264_A2843.
  Putrescine => N-Acetylputrescine. Acetyl-CoA + Putrescine <=> CoA + N-Acetylputrescine (R01154, EC 2.3.1.57). Catalysed by diamine N-acetyltransferase: BCB4264_A2024, BCB4264_A2697, speG (BCB4264_A5224).
  L-Glutamate 5-semialdehyde => L-Glutamate. L-Glutamate 5-semialdehyde + NAD+ + H2O <=> L-Glutamate + NADH + H+ (R00245, EC 1.2.1.88). Catalysed by 1-pyrroline-5-carboxylate dehydrogenase: BCB4264_A0355.
  (S)-1-Pyrroline-5-carboxylate => L-Glutamate. (S)-1-Pyrroline-5-carboxylate + NAD+ + 2 H2O <=> L-Glutamate + NADH + H+ (R00707, EC 1.2.1.88). Catalysed by 1-pyrroline-5-carboxylate dehydrogenase: BCB4264_A0355.
  L-Proline => Hydroxyproline. L-Proline + 2-Oxoglutarate + Oxygen <=> Hydroxyproline + Succinate + CO2 (R01252, EC 1.14.11.2). Catalysed by prolyl 4-hydroxylase: BCB4264_A4348.
  L-1-Pyrroline-3-hydroxy-5-carboxylate => Hydroxyproline. Hydroxyproline + NAD+ <=> L-1-Pyrroline-3-hydroxy-5-carboxylate + NADH + H+ (R03291, EC 1.5.1.2). Catalysed by pyrroline-5-carboxylate reductase: proC1, proC2, BCB4264_A0223, proC3.
  L-1-Pyrroline-3-hydroxy-5-carboxylate => Hydroxyproline. Hydroxyproline + NADP+ <=> L-1-Pyrroline-3-hydroxy-5-carboxylate + NADPH + H+ (R03293, EC 1.5.1.2). Catalysed by pyrroline-5-carboxylate reductase: proC1, proC2, BCB4264_A0223, proC3.
  L-4-Hydroxyglutamate semialdehyde => L-erythro-4-Hydroxyglutamate. L-erythro-4-Hydroxyglutamate + NADH + H+ <=> L-4-Hydroxyglutamate semialdehyde + NAD+ + H2O (R05051, EC 1.2.1.88). Catalysed by 1-pyrroline-5-carboxylate dehydrogenase: BCB4264_A0355.
  L-erythro-4-Hydroxyglutamate => (4R)-4-Hydroxy-2-oxoglutarate. L-erythro-4-Hydroxyglutamate + 2-Oxoglutarate <=> (4R)-4-Hydroxy-2-oxoglutarate + L-Glutamate (R05052, EC 2.6.1.1). Catalysed by aspartate aminotransferase: aspB (BCB4264_A1601).
  L-erythro-4-Hydroxyglutamate => (4R)-4-Hydroxy-2-oxoglutarate. D-Aspartate + (4R)-4-Hydroxy-2-oxoglutarate <=> Oxaloacetate + L-erythro-4-Hydroxyglutamate (R05053, EC 2.6.1.21). Catalysed by D-alanine transaminase: dat1 (BCB4264_A2238), dat2 (BCB4264_A5356).
  L-1-Pyrroline-3-hydroxy-5-carboxylate => L-erythro-4-Hydroxyglutamate. L-1-Pyrroline-3-hydroxy-5-carboxylate + NAD+ + 2 H2O <=> L-erythro-4-Hydroxyglutamate + NADH + H+ (R04444, EC 1.2.1.88). Catalysed by 1-pyrroline-5-carboxylate dehydrogenase: BCB4264_A0355.
  L-1-Pyrroline-3-hydroxy-5-carboxylate => L-erythro-4-Hydroxyglutamate. L-1-Pyrroline-3-hydroxy-5-carboxylate + NADP+ + 2 H2O <=> L-erythro-4-Hydroxyglutamate + NADPH + H+ (R04445, EC 1.2.1.88). Catalysed by 1-pyrroline-5-carboxylate dehydrogenase: BCB4264_A0355.
  L-Proline <=> D-Proline (R01255, EC 5.1.1.4). Catalysed by proline racemase: BCB4264_A2846, BCB4264_A0943.
  Peptide => L-Proline. Peptide + H2O <=> L-Proline + Peptide (R00135, EC 3.4.11.5). Catalysed by proline iminopeptidase: BCB4264_A2370, BCB4264_A2199, BCB4264_A4779.

[Modules complete in this genome]
  Polyamine biosynthesis, arginine => agmatine => putrescine => spermidine (M00133)
  GABA biosynthesis, eukaryotes, putrescine => GABA (M00135)
  Proline biosynthesis, glutamate => proline (M00015)
  Proline degradation, proline => glutamate (M00970)
  Proline metabolism (M00972)
